One subsystem of gapfilled (petemeng/metagenomics-best-practices), a genome-scale metabolic model of an organism or community that the file does not name: 12 reactions and 13 genes.
The model file names no subsystems; reactions are grouped by the subsystem or pathway that their identifiers have in BiGG, VMH, KEGG or MetaCyc, so a group may be only a fragment of its pathway.

1. (S)-alpha-hydroxyglutarate dehydrogenase, EC 1.1.1.272, 1.1.1.399
   (S)-2-Hydroxyglutarate + Nicotinamide adenine dinucleotide ⇌ 2-Oxoglutarate + H+ + Nicotinamide adenine dinucleotide - reduced  (cytosol)

2. D-serine dehydrogenase
   Nicotinamide adenine dinucleotide phosphate + D-Serine ⇌ 2-Aminomalonate semialdehyde + H+ + Nicotinamide adenine dinucleotide phosphate - reduced  (cytosol)
   Genes: SGB_021__k141_28690_1

3. L-serine dehydrogenase, EC 1.1.1.276
   Nicotinamide adenine dinucleotide phosphate + L-Serine ⇌ 2-Aminomalonate semialdehyde + H+ + Nicotinamide adenine dinucleotide phosphate - reduced  (cytosol)
   Genes: SGB_021__k141_1197_16 or SGB_021__k141_28690_1

4. Glycerate kinase, EC 2.7.1.165, 2.7.1.31
   ATP + (R)-Glycerate → D-Glycerate 2-phosphate + ADP + H+  (cytosol)
   Genes: SGB_021__k141_46679_35

5. Homoserine dehydrogenase  NADH   irreversible, EC 1.1.1.3
   L-Aspartate 4-semialdehyde + H+ + Nicotinamide adenine dinucleotide - reduced → L-Homoserine + Nicotinamide adenine dinucleotide  (cytosol)
   Genes: SGB_021__k141_50852_1

6. Phosphoglycerate dehydrogenase, EC 1.1.1.95
   3-Phospho-D-glycerate + Nicotinamide adenine dinucleotide → 3-Phosphohydroxypyruvate + H+ + Nicotinamide adenine dinucleotide - reduced  (cytosol)
   Genes: SGB_021__k141_45268_14 or SGB_021__k141_53745_9

7. Phosphoserine transaminase, EC 2.6.1.52
   3-Phosphohydroxypyruvate + L-Glutamate → 2-Oxoglutarate + O-Phospho-L-serine  (cytosol)
   Genes: SGB_021__k141_53745_8

8. Phosphoserine phosphatase (L-serine), EC 3.1.3.3
   H2O + O-Phospho-L-serine → Phosphate + L-Serine  (cytosol)
   Genes: SGB_021__k141_3018_19 or SGB_021__k141_55680_4

9. Glycine hydroxymethyltransferase, reversible, EC 2.1.2.1
   L-Serine + 5,6,7,8-Tetrahydrofolate ⇌ Glycine + H2O + 5,10-Methylenetetrahydrofolate  (cytosol)
   Genes: SGB_021__k141_15620_8

10. Glycine C-acetyltransferase, EC 2.3.1.29, 2.3.1.37
   Acetyl-CoA + Glycine ⇌ L-2-Amino-3-oxobutanoate + Coenzyme A  (cytosol)

11. L-serine deaminase, EC 4.3.1.15, 4.3.1.17, 4.3.1.19
   L-Serine → Ammonium + Pyruvate  (cytosol)
   Genes: SGB_021__k141_2835_44 or SGB_021__k141_5003_1

12. S-2-hydroxyglutarate oxidase
   (S)-2-Hydroxyglutarate + O2 → 2-Oxoglutarate + Hydrogen peroxide  (cytosol)
   Genes: SGB_021__k141_57152_8

Subsystem: Glycine and Serine Metabolism